A KEGG organism pathway
Organism: Escherichia coli UM146 (Prokaryotes > Bacteria > Enterobacteria > Escherichia)
Projected from a reference pathway through KEGG orthologs, so not all of it need apply to this organism.

[Reactions]
* Succinate + Quinone => Fumarate + Hydroquinone. Quinone + Succinate <=> Hydroquinone + Fumarate (R02164, EC 1.3.5.1). Catalysed by succinate dehydrogenase flavoprotein subunit: sdhA (UM146_14005); succinate dehydrogenase iron-sulfur subunit: sdhB (UM146_14000); succinate dehydrogenase cytochrome b subunit: sdhC (UM146_14015); succinate dehydrogenase membrane anchor subunit: sdhD (UM146_14010); succinate dehydrogenase flavoprotein subunit: UM146_21020; succinate dehydrogenase iron-sulfur subunit: UM146_21015; succinate dehydrogenase subunit C: UM146_21010; succinate dehydrogenase subunit D: UM146_21005.
* Ubiquinone + NADH + H+ => Ubiquinol + NAD+. Ubiquinone + NADH + H+ + 4 H+ <=> Ubiquinol + NAD+ + 4 H+ (R11945, EC 7.1.1.2). Catalysed by NADH-quinone oxidoreductase subunit A: UM146_05375; NADH-quinone oxidoreductase subunit B: UM146_05380; NADH-quinone oxidoreductase subunit E: UM146_05390; NADH-quinone oxidoreductase subunit F: UM146_05395; NADH-quinone oxidoreductase subunit G: UM146_05400; NADH-quinone oxidoreductase subunit H: UM146_05405; NADH-quinone oxidoreductase subunit I: UM146_05410; NADH-quinone oxidoreductase subunit J: UM146_05415; NADH-quinone oxidoreductase subunit K: UM146_05420; NADH-quinone oxidoreductase subunit L: UM146_05425; NADH-quinone oxidoreductase subunit M: UM146_05430; NADH-quinone oxidoreductase subunit N: UM146_05435; NADH-quinone oxidoreductase subunit C/D: UM146_05385.

[Other genes on the map]
* UM146_11780: respiratory NADH dehydrogenase 2/cupric reductase [K03885; EC 1.6.5.9]
* UM146_15220: protoheme IX farnesyltransferase [K02257; EC 2.5.1.141]
* UM146_15215: cytochrome o ubiquinol oxidase subunit IV [K02300]
* UM146_15210: cytochrome o ubiquinol oxidase subunit III [K02299]
* UM146_15205: cytochrome o ubiquinol oxidase subunit I [K02298; EC 7.1.1.3]
* UM146_15200: cytochrome o ubiquinol oxidase subunit II [K02297; EC 7.1.1.3]
* UM146_13965: cytochrome D ubiquinol oxidase subunit I [K00425; EC 7.1.1.7]
* UM146_12690: cytochrome bd-II oxidase, subunit I [K00425; EC 7.1.1.7]
* UM146_13960: cytochrome d ubiquinol oxidase, subunit II [K00426; EC 7.1.1.7]
* UM146_12685: cytochrome bd-II oxidase, subunit II [K00426; EC 7.1.1.7]
* UM146_13955: cyd operon protein YbgT [K00424; EC 7.1.1.7]
* UM146_12680: membrane protein [K22501; EC 7.1.1.7]
* UM146_18860: F0F1 ATP synthase subunit alpha [K02111; EC 7.1.2.2, 7.2.2.1]
* UM146_18850: F0F1 ATP synthase subunit beta [K02112; EC 7.1.2.2, 7.2.2.1]
* UM146_18855: F0F1 ATP synthase subunit gamma [K02115]
* UM146_18865: F0F1 ATP synthase subunit delta [K02113]
* atpC (UM146_18845): F0F1 ATP synthase subunit epsilon [K02114]
* UM146_18880: F0F1 ATP synthase subunit A [K02108]
* UM146_18870: F0F1 ATP synthase subunit B [K02109]
* UM146_18875: F0F1 ATP synthase subunit C [K02110]
* UM146_21395: inorganic pyrophosphatase [K01507; EC 3.6.1.1]
* UM146_04220: polyphosphate kinase [K00937; EC 2.7.4.1]

[Compounds on the reference map, across all species]
H2O; ATP; NAD+; NADH; Oxygen; ADP; Orthophosphate; Diphosphate; Succinate; H+; Fumarate; Triphosphate

Name of this pathway: Oxidative phosphorylation - Escherichia coli UM146
KEGG pathway elu00190
Class: Metabolism > Energy metabolism

[Modules complete in this genome]
* Fumarate reductase, prokaryotes (M00150)
* Cytochrome bd ubiquinol oxidase (M00153)
* NADH:quinone oxidoreductase, prokaryotes (M00144)
* Succinate dehydrogenase, prokaryotes (M00149)
* Cytochrome o ubiquinol oxidase (M00417)
* F-type ATPase, prokaryotes and chloroplasts (M00157)
